# Cardiolipin Biosynthesis CL(16:1(9Z)/18:4(6Z,9Z,12Z,15Z)/20:2(11Z,14Z)/22:5(7Z,10Z,13Z,16Z,19Z)) (SMP0210505)

Organism: Homo sapiens
Category: Metabolic

## Description
Cardiolipin (CL) is an important component of the inner mitochondrial membrane where it constitutes about 20% of the total lipid composition. It is essential for the optimal function of numerous enzymes that are involved in mitochondrial energy metabolism (Wikipedia). Cardiolipin biosynthesis occurs mainly in the mitochondria, but there also exists an alternative synthesis route for CDP-diacylglycerol that takes place in the endoplasmic reticulum. This second route may supplement this pathway. All membrane-localized enzymes are coloured dark green in the image. First, dihydroxyacetone phosphate (or glycerone phosphate) from glycolysis is used by the cytosolic enzyme glycerol-3-phosphate dehydrogenase [NAD(+)] to synthesize sn-glycerol 3-phosphate. Second, the mitochondrial outer membrane enzyme glycerol-3-phosphate acyltransferase esterifies an acyl-group to the sn-1 position of sn-glycerol 3-phosphate to form 1-acyl-sn-glycerol 3-phosphate (lysophosphatidic acid or LPA). Third, the enzyme 1-acyl-sn-glycerol-3-phosphate acyltransferase converts LPA into phosphatidic acid (PA or 1,2-diacyl-sn-glycerol 3-phosphate) by esterifying an acyl-group to the sn-2 position of the glycerol backbone. PA is then transferred to the inner mitochondrial membrane to continue cardiolipin synthesis. Fourth, magnesium-dependent phosphatidate cytidylyltransferase catalyzes the conversion of PA into CDP-diacylglycerol. Fifth, CDP-diacylglycerol--glycerol-3-phosphate 3-phosphatidyltransferase synthesizes phosphatidylglycerophosphate (PGP). Sixth, phosphatidylglycerophosphatase and protein-tyrosine phosphatase dephosphorylates PGP to form phosphatidylglycerol (PG). Last, cardiolipin synthase catalyzes the synthesis of cardiolipin by transferring a phosphatidyl group from a second CDP-diacylglycerol to PG. It requires a divalent metal cation cofactor.

## Proteins
Glycerol-3-phosphate dehydrogenase [NAD(+)], cytoplasmic (GPD1, P21695); 1-Acyl-sn-glycerol-3-phosphate acyltransferase epsilon (AGPAT5, Q9NUQ2); Phosphatidate cytidylyltransferase 2 (CDS2, O95674); CDP-diacylglycerol--glycerol-3-phosphate 3-phosphatidyltransferase, mitochondrial (PGS1, Q32NB8); Phosphatidylglycerophosphatase and protein-tyrosine phosphatase 1 (PTPMT1, Q8WUK0); Cardiolipin synthase (CRLS1, Q9UJA2); Glycerol-3-phosphate acyltransferase

## Genes in the diagram
GPAM

## Metabolites
Coenzyme A; Cytidine monophosphate; Cytidine triphosphate; Dihydroxyacetone phosphate; Glycerol 3-phosphate; Hydrogen Ion; LysoPA(16:1(9Z)/0:0); NAD; NADH; PA(16:1(9Z)/18:4(6Z,9Z,12Z,15Z)); PG(16:0/16:0); Phosphate; Pyrophosphate; Stearidonoyl-CoA; Water

## Reactions among these elements
1. Dihydroxyacetone phosphate + NADH => Glycerol 3-phosphate + NAD; catalyst: Glycerol-3-phosphate dehydrogenase [NAD(+)], cytoplasmic (GPD1)
2. LysoPA(16:1(9Z)/0:0) + Stearidonoyl-CoA => Coenzyme A + PA(16:1(9Z)/18:4(6Z,9Z,12Z,15Z)); catalyst: 1-Acyl-sn-glycerol-3-phosphate acyltransferase epsilon

## References
PMID 16678169, PMID 21173190, PMID 22409430, PMID 18238778, PMID 16460752, PMID 24549054, PMID 7772607, PMID 14702039, PMID 17974005